Histidine metabolism in Homo sapiens
Subsystem of blankName (saracardoso/Metabolic_Models), a genome-scale metabolic model of Homo sapiens. It holds 15 reactions and 45 genes.

1. MAR04658, EC 2.1.2.5
   5-formiminotetrahydrofolate + glutamate <-> H+ + N-formimino-L-glutamate + THF  (cytosol)
   Genes: FTCD
   Evidence: PMID 10773664, 13672973, 14697341, 15272307, 7050870, 9677387

2. Formation of homocarnosine, EC 6.3.2.11
   4-aminobutyrate + ATP + histidine -> AMP + H+ + homocarnosine + PPi  (cytosol)
   Genes: CARNS1
   Evidence: PMID 448355, 487087

3. Hydrolysis of homocarnosine, EC 3.4.13.18, 3.4.13.20
   H2O + homocarnosine -> 4-aminobutyrate + histidine  (cytosol)
   Genes: CNDP2 or CNDP1
   Evidence: PMID 2334521, 4026801

4. MAR04428, EC 4.1.1.22, 4.1.1.28
   H+ + histidine -> CO2 + histamine  (cytosol)
   Genes: DDC or HDC
   Evidence: PMID 11513473, 6778871

5. MAR04429, EC 2.1.1.8
   histamine + SAM -> H+ + N-methylhistamine + SAH  (cytosol)
   Genes: HNMT

6. MAR04430, EC 1.4.3.4
   H2O + N-methylhistamine + O2 -> H+ + H2O2 + methylimidazole-acetaldehyde + NH3  (cytosol)
   Genes: AOC1 or MAOB or AOC3 or AOC2 or MAOA

7. MAR04431, EC 1.2.1.5
   H2O + methylimidazole-acetaldehyde + NAD+ -> 2 H+ + methylimidazoleacetic acid + NADH  (cytosol)
   Genes: ALDH3B1 or ALDH3A1 or ALDH3B2 or ALDH1A3

8. MAR08783, EC 1.4.3.6, 1.4.3.21, 1.4.3.22
   H2O + histamine + O2 -> H+ + H2O2 + imidazole-4-acetaldehyde + NH3  (cytosol)
   Genes: AOC1 or AOC3 or AOC2

9. MAR08784, EC 1.2.1.3
   H2O + imidazole-4-acetaldehyde + NAD+ -> 2 H+ + imidazole-4-acetate + NADH  (cytosol)
   Genes: ALDH3A2 or ALDH2 or ALDH1B1 or ALDH9A1 or ALDH7A1

10. MAR04437, EC 4.3.1.3
   histidine -> H+ + NH3 + urocanate  (cytosol)
   Genes: HAL
   Evidence: PMID 9432011

11. MAR04712, EC 4.2.1.49
   H2O + urocanate -> 4-imidazolone-5-propanoate  (cytosol)
   Genes: UROC1
   Evidence: PMID 14702039

12. MAR04660, EC 3.5.2.7
   4-imidazolone-5-propanoate + H2O -> H+ + N-formimino-L-glutamate  (cytosol)
   Genes: AMDHD1
   Evidence: PMID 13739526, 13914653

13. Formation of Methyl-Histidine, EC 2.1.1.-
   histidine + SAM <-> H+ + SAH + 3-Methylhistidine  (cytosol)
   Evidence: PMID 21962087

14. MAR05338, EC 2.3.1.199
   acetyl-CoA + S-[2-carboxy-1-(1H-imidazol-4-yl)ethyl]-L-cysteine -> CoA + H+ + N-acetyl-S-[2-carboxy-1-(1H-imidazol-4-yl)ethyl]-L-cysteine  (cytosol)
   Genes: ELOVL5 or ELOVL1 or ELOVL4 or ELOVL3 or ELOVL7 or ELOVL6 or ELOVL2
   Evidence: PMID 8898873, 11669511

15. MAR05339, EC 3.5.1.-
   H2O + N-acetyl-S-[2-carboxy-1-(1H-imidazol-4-yl)ethyl]-L-cysteine <-> acetate + S-[2-carboxy-1-(1H-imidazol-4-yl)ethyl]-L-cysteine  (cytosol)
   Genes: SIRT2 or SIRT6 or ACER3 or SIRT1 or SIRT5 or OARD1 or ACY3 or MACROD1 or NAAA or SIRT3 or NTAQ1 or NTAN1 or MACROD2 or SIRT7
   Evidence: PMID 11669511, 8898873